AGORA2 Cutibacterium acnes HL002PA2: Nucleotide salvage pathway
Organism: Cutibacterium acnes HL002PA2
4 reactions and 7 genes.

1. Adenine Phosphoribosyltransferase (ADPT), EC 2.4.2.7, 2.4.2.8
   Adenine + 5-Phospho-alpha-D-ribose 1-diphosphate → AMP + Diphosphate  (cytosol)
   Genes: WP_002516613.1 or HMPREF9614_RS02880

2. Guanine Phosphoribosyltransferase (GUAPRT), EC 2.4.2.22, 2.4.2.7, 2.4.2.8
   Guanine + 5-Phospho-alpha-D-ribose 1-diphosphate → GMP + Diphosphate  (cytosol)
   Genes: HMPREF9614_RS07110 or HMPREF9614_RS00355

3. Hypoxanthine Phosphoribosyltransferase (Hypoxanthine) (HXPRT), EC 2.4.2.8
   Hypoxanthine + 5-Phospho-alpha-D-ribose 1-diphosphate → IMP + Diphosphate  (cytosol)
   Genes: HMPREF9614_RS07110

4. uracil phosphoribosyltransferase (UPPRT), EC 2.4.2.9
   5-Phospho-alpha-D-ribose 1-diphosphate + uracil → Diphosphate + UMP  (cytosol)
   Genes: HMPREF9614_RS02045 and (HMPREF9614_RS02045 or HMPREF9614_RS05285 or WP_002514629.1)

Genes: WP_002516613.1, HMPREF9614_RS02880, HMPREF9614_RS07110, HMPREF9614_RS00355, HMPREF9614_RS02045, HMPREF9614_RS05285, WP_002514629.1